One subsystem of output_orthofinder_from_ec042 (PaulineGHG/aucomana), a genome-scale metabolic model of an organism or community that the file does not name: 6 reactions and 8 genes.

reaction | equation | compartment | EC | gene rule | PMID
aspartate-semialdehyde dehydrogenase | NADP+ + L-aspartate 4-semialdehyde + phosphate <-> L-aspartyl-4-phosphate + NADPH + H+ | cytosol | - | SF3456 | -
bifunctional aspartokinase/homoserine dehydrogenase II] | L-aspartate + ATP -> L-aspartyl-4-phosphate + ADP | cytosol | - | (SF4018) or (SF4181) or (SF0002) | -
diaminopimelate epimerase | L,L-diaminopimelate <-> meso-diaminopimelate | cytosol | - | SF3887 | -
diaminopimelate decarboxylase | meso-diaminopimelate + H+ -> L-lysine + CO2 | cytosol | - | SF2848 | -
dihydrodipicolinate synthase | pyruvate + L-aspartate 4-semialdehyde -> (2S,4S)-4-hydroxy-2,3,4,5-tetrahydrodipicolinate + H2O + H+ | cytosol | - | SF2521 | -
dihydrodipicolinate reductase | (2S,4S)-4-hydroxy-2,3,4,5-tetrahydrodipicolinate + NAD(P)H + H+ -> (S)-2,3,4,5-tetrahydrodipicolinate + NAD(P)+ + H2O | cytosol | - | SF0028 | -

Genes: SF3456, SF4018, SF4181, SF0002, SF2848, SF3887, SF2521, SF0028

Subsystem: L-lysine biosynthesis II